Transport, solvent extrusion in an organism or community that the file does not name
Subsystem of SRR9220324.asm1 (Gibbons-Lab/2021_microbiome_course_data), a genome-scale metabolic model of an organism or community that the file does not name. It holds 3 reactions and 2 genes.
The model file names no subsystems; reactions are grouped by the subsystem or pathway that their identifiers have in BiGG, VMH, KEGG or MetaCyc, so a group may be only a fragment of its pathway.

1. Chloramphenicol extrusion via ABC system (CMtexabc)
   ATP [cytosol] + Chloramphenicol [cytosol] + H2O [cytosol] → ADP [cytosol] + Chloramphenicol [extracellular space] + H+ [cytosol] + Phosphate [cytosol]
   Genes: k141_263_258

2. Formaldehyde extrusion  pp (FALDtpp2)
   Formaldehyde [cytosol] + H+ [periplasm] → Formaldehyde [periplasm] + H+ [cytosol]
   Genes: k141_88_104

3. Phenylethanol extrusiont via ABC system (PEALtabc)
   ATP [cytosol] + H2O [cytosol] + Phenylethyl alcohol [cytosol] → ADP [cytosol] + H+ [cytosol] + Phenylethyl alcohol [extracellular space] + Phosphate [cytosol]
   Genes: k141_263_258

Genes: k141_263_258, k141_88_104